One carbon pool by folate in Bacteroidales bacterium UBA1219
Subsystem of 1950397.0 (lanl/friendlyNets), a genome-scale metabolic model of Bacteroidales bacterium UBA1219. It holds 9 reactions and 9 genes.
The model file names no subsystems; reactions are grouped by the subsystem or pathway that their identifiers have in BiGG, VMH, KEGG or MetaCyc, so a group may be only a fragment of its pathway.

- 5-Methyltetrahydrofolate + NADP ⇌ 5-10-Methylenetetrahydrofolate + NADPH + H+ in the cytosol. 5-methyltetrahydrofolate:NADP+ oxidoreductase (EC 1.5.1.20), encoded by MDA3823444.1.
- NADP + 5-10-Methylenetetrahydrofolate ⇌ 5-10-Methenyltetrahydrofolate + NADPH in the cytosol. 5,10-methylenetetrahydrofolate:NADP+ oxidoreductase (EC 1.5.1.5), encoded by MDA3822066.1.
- H2O + 5-10-Methenyltetrahydrofolate ⇌ 10-Formyltetrahydrofolate + H+ in the cytosol. 5,10-Methenyltetrahydrofolate 5-hydrolase(decyclizing) (EC 3.5.4.9), encoded by MDA3822066.1.
- NH3 + 5-10-Methenyltetrahydrofolate → 5-Formiminotetrahydrofolate + 2 H+ in the cytosol. 5-Formiminotetrahydrofolate ammonia-lyase (cyclizing) (EC 4.3.1.4), encoded by MDA3821467.1.
- N-Formyl-GAR + 2 H+ + Tetrahydrofolate ⇌ GAR + H2O + 5-10-Methenyltetrahydrofolate in the cytosol. rxn03005 (EC 2.1.2.2), encoded by MDA3823298.1.
- H2O + 5-10-Methenyltetrahydrofolate ⇌ 5-Formyltetrahydrofolate + H+ in the cytosol. S-Aminomethyldihydrolipoylprotein:(6S)-tetrahydrofolate aminomethyltransferase (ammonia-forming) (EC 2.1.2.10), encoded by MDA3821436.1 or MDA3824309.1 or MDA3821913.1.
- Folate + NADPH + H+ → Dihydrofolate + NADP in the cytosol. Dihydrofolate:NADP+ oxidoreductase (EC 1.5.1.3), no gene assigned.
- NADPH + H+ + Dihydrofolate → NADP + Tetrahydrofolate in the cytosol. 5,6,7,8-Tetrahydrofolate:NADP+ oxidoreductase (EC 1.5.1.3), no gene assigned.
- ATP + Formate + Tetrahydrofolate → ADP + Phosphate + 10-Formyltetrahydrofolate in the cytosol. Formate:tetrahydrofolate ligase (ADP-forming) (EC 6.3.4.3), encoded by MDA3822050.1 or MDA3821852.1.

Genes: MDA3823444.1, MDA3822066.1, MDA3821467.1, MDA3822050.1, MDA3821852.1, MDA3823298.1, MDA3821436.1, MDA3824309.1, MDA3821913.1